Organism: Homo sapiens
Category: Metabolic

Description
A triglyceride (TG, triacylglycerol, TAG, or triacylglyceride) is an ester derived from glycerol and three fatty acids. Triglycerides are the main constituents of body fat in humans and other animals, as well as vegetable fat. They are also present in the blood to enable the bidirectional transference of adipose fat and blood glucose from the liver, and are a major component of human skin oils. (Wikipedia) De novo biosynthesis of triglycerides is also known as the phosphatidic acid pathway, and it is mainly associated with the liver and adipose tissue. All membrane-localized enzymes are coloured dark green in the image. First, dihydroxyacetone phosphate (or glycerone phosphate) from glycolysis is used by the cytosolic enzyme glycerol-3-phosphate dehydrogenase [NAD(+)] to synthesize sn-glycerol 3-phosphate. Second, the mitochondrial outer membrane enzyme glycerol-3-phosphate acyltransferase esterifies an acyl-group to the sn-1 position of sn-glycerol 3-phosphate to form 1-acyl-sn-glycerol 3-phosphate (lysophosphatidic acid or LPA). The next three steps are localized to the endoplasmic reticulum membrane. The enzyme 1-acyl-sn-glycerol-3-phosphate acyltransferase converts LPA into phosphatidic acid (1,2-diacyl-sn-glycerol 3-phosphate) by esterifying an acyl-group to the sn-2 position of the glycerol backbone. Next, magnesium-dependent phosphatidate phosphatase catalyzes the conversion of phosphatidic acid into diacylglycerol. Last, the enzyme diacylglycerol O-acyltransferase synthesizes triacylglycerol from diacylglycerol and a fatty acyl-CoA.

Reactions
1. NADH + Dihydroxyacetone phosphate + Hydrogen Ion => NAD + Glycerol 3-phosphate; catalyst: Glycerol-3-phosphate dehydrogenase [NAD(+)], cytoplasmic (GPD1)
2. Docosanoyl-CoA + Glycerol 3-phosphate => Coenzyme A + LPA(22:0/0:0); catalyst: Glycerol-3-phosphate acyltransferase 1, mitochondrial (GPAM)
3. Oleoyl-CoA + LPA(22:0/0:0) => Coenzyme A + PA(22:0/18:1(9Z)); catalyst: 1-acyl-sn-glycerol-3-phosphate acyltransferase alpha (AGPAT1)
4. Water + PA(22:0/18:1(9Z)) => Phosphate + DG(22:0/18:1(9Z)/0:0); catalyst: Phosphatidate phosphatase LPIN1 (LPIN1)
5. Nervonoyl-CoA + DG(22:0/18:1(9Z)/0:0) => Coenzyme A + TG(22:0/18:1(9Z)/24:1(15Z)); catalyst: Diacylglycerol O-acyltransferase 1 (DGAT1)

Linked pathways
Glycolysis via Dihydroxyacetone phosphate

Proteins
Glycerol-3-phosphate acyltransferase 1, mitochondrial (GPAM, Q9HCL2); Glycerol-3-phosphate dehydrogenase [NAD(+)], cytoplasmic (GPD1, P21695); 1-acyl-sn-glycerol-3-phosphate acyltransferase alpha (AGPAT1, Q99943); Diacylglycerol O-acyltransferase 1 (DGAT1, O75907); Phosphatidate phosphatase LPIN1 (LPIN1, Q14693)

Metabolites
Coenzyme A; DG(22:0/18:1(9Z)/0:0); Dihydroxyacetone phosphate; Docosanoyl-CoA; Glycerol 3-phosphate; Hydrogen Ion; LPA(22:0/0:0); NAD; NADH; Nervonoyl-CoA; Oleoyl-CoA; PA(22:0/18:1(9Z)); Phosphate; TG(22:0/18:1(9Z)/24:1(15Z)); Water

References
PMID 18238778, PMID 21873652, PMID 16214399, PMID 8944226, PMID 24549054, PMID 7772607, PMID 14702039, PMID 17974005

Pathway: De Novo Triacylglycerol Biosynthesis TG(22:0/18:1(9Z)/24:1(15Z)) (SMP0019707, PW020582)